Pathway: Metabolic pathways - Klebsiella pneumoniae subsp. pneumoniae KPNIH32 (part 11 of 12)
KEGG pathway kpg01100
Organism: Klebsiella pneumoniae subsp. pneumoniae KPNIH32 (Prokaryotes > Bacteria > Enterobacteria > Klebsiella)
Derived from the reference map by orthology, which does not show that the pathway is active here.

Further reactions
Stachyose <=> D-Gal alpha 1->6D-Gal alpha 1->6D-Glucose. Stachyose + H2O <=> D-Gal alpha 1->6D-Gal alpha 1->6D-Glucose + D-Fructose (R03635, EC 3.2.1.26). Catalysed by beta-fructofuranosidase: KPNIH32_06940, KPNIH32_22620.
D-Gal alpha 1->6D-Gal alpha 1->6D-Glucose <=> D-Galactose. D-Gal alpha 1->6D-Gal alpha 1->6D-Glucose + H2O <=> D-Galactose + Melibiose (R05549, EC 3.2.1.22). Catalysed by alpha-galactosidase: KPNIH32_01900; alpha-galactosidase: KPNIH32_00295.
Raffinose <=> Stachyose. Stachyose + H2O <=> Raffinose + D-Galactose (R03634, EC 3.2.1.22). Catalysed by alpha-galactosidase: KPNIH32_01900; alpha-galactosidase: KPNIH32_00295.
sn-Glycerol 3-phosphate <=> Glycerone phosphate. sn-Glycerol 3-phosphate + NAD+ <=> Glycerone phosphate + NADH + H+ (R00842, EC 1.1.1.94). Catalysed by glycerol-3-phosphate dehydrogenase (NAD(P)+): KPNIH32_26650.
sn-Glycerol 3-phosphate <=> Glycerone phosphate. sn-Glycerol 3-phosphate + NADP+ <=> Glycerone phosphate + NADPH + H+ (R00844, EC 1.1.1.94). Catalysed by glycerol-3-phosphate dehydrogenase (NAD(P)+): KPNIH32_26650.
sn-Glycerol 3-phosphate <=> Glycerol. ATP + Glycerol <=> ADP + sn-Glycerol 3-phosphate (R00847, EC 2.7.1.30). Catalysed by glycerol kinase: KPNIH32_07465, glpK (KPNIH32_26950).
sn-Glycerol 3-phosphate <=> Glycerone phosphate. sn-Glycerol 3-phosphate + FAD <=> Glycerone phosphate + FADH2 (R00848, EC 1.1.5.3). Catalysed by glycerol-3-phosphate dehydrogenase: KPNIH32_19085, glpD (KPNIH32_25800); glycerol-3-phosphate dehydrogenase subunit B: KPNIH32_19090; glycerol-3-phosphate dehydrogenase subunit C: glpC (KPNIH32_19095).
sn-Glycerol 3-phosphate <=> 1-Acyl-sn-glycerol 3-phosphate. Acyl phosphate + sn-Glycerol 3-phosphate <=> 1-Acyl-sn-glycerol 3-phosphate + Orthophosphate (R12241, EC 2.3.1.275). Catalysed by acyl phosphate:glycerol-3-phosphate acyltransferase: KPNIH32_23980.
1-Organyl-2-lyso-sn-glycero-3-phosphocholine <=> 1-Radyl-2-acyl-sn-glycero-3-phosphocholine. 1-Radyl-2-acyl-sn-glycero-3-phosphocholine + H2O <=> 1-Organyl-2-lyso-sn-glycero-3-phosphocholine + Carboxylate (R07387, EC 3.1.1.4). Catalysed by phospholipase A1/A2: KPNIH32_00890.
1,2-Diacyl-sn-glycerol <=> Phosphatidate. ATP + 1,2-Diacyl-sn-glycerol <=> ADP + Phosphatidate (R02240, EC 2.7.1.107). Catalysed by diacylglycerol kinase (ATP): KPNIH32_01475.
N-Acetyl-D-glucosamine 6-phosphate <=> D-Glucosamine 6-phosphate. N-Acetyl-D-glucosamine 6-phosphate + H2O <=> D-Glucosamine 6-phosphate + Acetate (R02059, EC 3.5.1.25). Catalysed by N-acetylglucosamine-6-phosphate deacetylase: nagA (KPNIH32_07985).
N-Acetyl-D-glucosamine 6-phosphate <=> N-Acetyl-D-mannosamine 6-phosphate (R02087, EC 5.1.3.9). Catalysed by N-acylglucosamine-6-phosphate 2-epimerase: KPNIH32_24885.
N-Acetyl-D-glucosamine 6-phosphate <=> N-Acetylmuramic acid 6-phosphate. (R)-Lactate + N-Acetyl-D-glucosamine 6-phosphate <=> N-Acetylmuramic acid 6-phosphate + H2O (R08555, EC 4.2.1.126). Catalysed by N-acetylmuramic acid 6-phosphate etherase: KPNIH32_12605, murQ (KPNIH32_27135).
3-(Methylthio)propanoate <=> 1,2-Dihydroxy-5-(methylthio)pent-1-en-3-one. 1,2-Dihydroxy-5-(methylthio)pent-1-en-3-one + Oxygen <=> 3-(Methylthio)propanoate + Formate + CO (R07363, EC 1.13.11.53). Catalysed by 1,2-dihydroxy-3-keto-5-methylthiopentene dioxygenase: KPNIH32_07700.
Ethylene glycol <=> Glycolaldehyde. Ethylene glycol + NAD+ <=> Glycolaldehyde + NADH + H+ (R01781, EC 1.1.1.77). Catalysed by lactaldehyde reductase: KPNIH32_22120.
Phytic acid <=> Inositol 1,2,3,5,6-pentakisphosphate. Phytic acid + H2O <=> Inositol 1,2,3,5,6-pentakisphosphate + Orthophosphate (R03372, EC 3.1.3.26). Catalysed by 4-phytase / acid phosphatase: KPNIH32_07620.
Lactosylceramide <=> Globotriaosylceramide. H2O + Globotriaosylceramide <=> D-Galactose + Lactosylceramide (R05961, EC 3.2.1.22). Catalysed by alpha-galactosidase: KPNIH32_01900; alpha-galactosidase: KPNIH32_00295.
4-(4-Deoxy-alpha-D-gluc-4-enuronosyl)-D-galacturonate <=> 5-Dehydro-4-deoxy-D-glucuronate. 4-(4-Deoxy-alpha-D-gluc-4-enuronosyl)-D-galacturonate <=> 2 5-Dehydro-4-deoxy-D-glucuronate (R04382, EC 4.2.2.6). Catalysed by oligogalacturonide lyase: KPNIH32_22655.
Digalacturonate <=> 4-Deoxy-L-threo-hex-4-enopyranuronate. Digalacturonate <=> 4-Deoxy-L-threo-hex-4-enopyranuronate + D-Galacturonate (R13198, EC 4.2.2.6). Catalysed by oligogalacturonide lyase: KPNIH32_22655.
4-Deoxy-L-threo-hex-4-enopyranuronate <=> 5-Dehydro-4-deoxy-D-glucuronate (R13196, EC 4.2.99.25). Catalysed by unsaturated pyranuronate lyase: KPNIH32_22590.
Ethanolamine <=> Acetaldehyde. Ethanolamine <=> Acetaldehyde + Ammonia (R00749, EC 4.3.1.7). Catalysed by ethanolamine ammonia-lyase large subunit: KPNIH32_05505, KPNIH32_19815; ethanolamine ammonia-lyase small subunit: KPNIH32_05500, KPNIH32_19810; ethanolamine utilization protein EutA: eutA (KPNIH32_19820).
CDP-diacylglycerol <=> Phosphatidylglycerophosphate. CDP-diacylglycerol + sn-Glycerol 3-phosphate <=> CMP + Phosphatidylglycerophosphate (R01801, EC 2.7.8.5). Catalysed by CDP-diacylglycerol---glycerol-3-phosphate 3-phosphatidyltransferase: KPNIH32_17275.
Phosphatidylglycerophosphate <=> Phosphatidylglycerol. Phosphatidylglycerophosphate + H2O <=> Phosphatidylglycerol + Orthophosphate (R02029, EC 3.1.3.27). Catalysed by phosphatidylglycerophosphatase A: KPNIH32_05835; phosphatidylglycerophosphatase B: KPNIH32_11210.
Cardiolipin <=> Phosphatidylglycerol. 2 Phosphatidylglycerol <=> Cardiolipin + Glycerol (R07390, EC 2.7.8.-). Catalysed by cardiolipin synthase A/B: KPNIH32_08580, cls (KPNIH32_16080).
D-Glucose 6-phosphate <=> D-Glucose. ATP + D-Glucose <=> ADP + D-Glucose 6-phosphate (R00299, EC 2.7.1.2). Catalysed by glucokinase: glk.
D-Glucose 6-phosphate <=> D-Fructose 6-phosphate (R00771, EC 5.3.1.9). Catalysed by glucose-6-phosphate isomerase: pgi.
Lactosylceramide <=> Glucosylceramide. Lactosylceramide + H2O <=> Glucosylceramide + D-Galactose (R03355, EC 3.2.1.23). Catalysed by beta-galactosidase: lacZ.
Glutathione <=> Cys-Gly. Glutathione + H2O <=> Cys-Gly + L-Glutamate (R00494, EC 3.4.19.13). Catalysed by gamma-glutamyltranspeptidase / glutathione hydrolase: ggt (KPNIH32_25885).
Cys-Gly <=> Glycine + L-Cysteine. Cys-Gly + H2O <=> L-Cysteine + Glycine (R00899, EC 3.4.11.1, 3.4.11.2, 3.4.11.23, 3.4.13.-). Catalysed by leucyl aminopeptidase: KPNIH32_02805; aminopeptidase N: pepN (KPNIH32_09600); dipeptidase D: KPNIH32_05155; PepB aminopeptidase: KPNIH32_20440.
Glutathione <=> (5-L-Glutamyl)-L-amino acid. Glutathione + L-Amino acid <=> Cys-Gly + (5-L-Glutamyl)-L-amino acid (R01262, EC 2.3.2.2). Catalysed by gamma-glutamyltranspeptidase / glutathione hydrolase: ggt.
Glutathione <=> R-S-Glutathione. RX + Glutathione <=> Halide + R-S-Glutathione (R03522, EC 2.5.1.18). Catalysed by glutathione S-transferase: KPNIH32_01670, KPNIH32_05215, KPNIH32_08870, KPNIH32_14940, KPNIH32_19310, KPNIH32_26190.
R-S-Glutathione <=> R-S-Cysteinylglycine. R-S-Glutathione + H2O <=> R-S-Cysteinylglycine + L-Glutamate (R03916, EC 2.3.2.2). Catalysed by gamma-glutamyltranspeptidase / glutathione hydrolase: ggt.
R-S-Cysteinylglycine <=> S-Substituted L-cysteine. R-S-Cysteinylglycine + H2O <=> S-Substituted L-cysteine + Glycine (R04951, EC 3.4.11.1, 3.4.11.2, 3.4.11.23, 3.4.13.-). Catalysed by leucyl aminopeptidase: KPNIH32_02805; aminopeptidase N: pepN; dipeptidase D: KPNIH32_05155; PepB aminopeptidase: KPNIH32_20440.
Glutathione disulfide <=> Glutathione. 2 Glutathione + NADP+ <=> Glutathione disulfide + NADPH + H+ (R00115, EC 1.8.1.7). Catalysed by glutathione reductase (NADPH): KPNIH32_26185.
Glutathione <=> 5-Oxoproline + Cys-Gly. Glutathione <=> Cys-Gly + 5-Oxoproline (R11861, EC 4.3.2.7). Catalysed by glutathione-specific gamma-glutamylcyclotransferase: KPNIH32_16290.
Glutathione disulfide <=> Glutathione. Hydrogen peroxide + 2 Glutathione <=> Glutathione disulfide + 2 H2O (R00274, EC 1.11.1.9). Catalysed by glutathione peroxidase: KPNIH32_10690, btuE (KPNIH32_15960).
L-Fucose <=> L-Fuculose (R03163, EC 5.3.1.25, 5.3.1.3). Catalysed by L-fucose/D-arabinose isomerase: fucI (KPNIH32_22140).
L-Fuculose <=> L-Fuculose 1-phosphate. ATP + L-Fuculose <=> ADP + L-Fuculose 1-phosphate (R03241, EC 2.7.1.51). Catalysed by L-fuculokinase: KPNIH32_22145.
L-Fuculose 1-phosphate <=> Glycerone phosphate. L-Fuculose 1-phosphate <=> Glycerone phosphate + (S)-Lactaldehyde (R02262, EC 4.1.2.17). Catalysed by L-fuculose-phosphate aldolase: KPNIH32_22125.
Nitroalkane <=> Nitrite. Ethylnitronate + Oxygen + Reduced FMN <=> Acetaldehyde + Nitrite + FMN + H2O (R00025, EC 1.13.12.16). Catalysed by nitronate monooxygenase: KPNIH32_13200.
Pyridoxal <=> Pyridoxal phosphate. Pyridoxal phosphate + H2O <=> Pyridoxal + Orthophosphate (R00173, EC 3.1.3.74). Catalysed by pyridoxal phosphatase: KPNIH32_08380; sugar-phosphatase / pyridoxal phosphatase: KPNIH32_00920.
(R)-Malate <=> Pyruvate. (R)-Malate + NAD+ <=> Pyruvate + CO2 + NADH + H+ (R00215, EC 1.1.1.83). Catalysed by tartrate dehydrogenase/decarboxylase / D-malate dehydrogenase: KPNIH32_09810, KPNIH32_11090.
4-Carboxy-4-hydroxy-2-oxoadipate <=> Oxaloacetate. 4-Carboxy-4-hydroxy-2-oxoadipate <=> Oxaloacetate + Pyruvate (R00350, EC 4.1.3.17). Catalysed by 4-hydroxy-4-methyl-2-oxoglutarate aldolase: KPNIH32_27165.
4-Hydroxy-2-oxoglutarate <=> Glyoxylate. 4-Hydroxy-2-oxoglutarate <=> Pyruvate + Glyoxylate (R00470, EC 4.1.3.42). Catalysed by 2-dehydro-3-deoxyphosphogluconate aldolase / (4S)-4-hydroxy-2-oxoglutarate aldolase: KPNIH32_17035.
L-Asparagine <=> L-Aspartate. ATP + L-Aspartate + Ammonia <=> AMP + Diphosphate + L-Asparagine (R00483, EC 6.3.1.1). Catalysed by aspartate--ammonia ligase: KPNIH32_00015.
L-Asparagine <=> L-Aspartate. L-Asparagine + H2O <=> L-Aspartate + Ammonia (R00485, EC 3.5.1.1). Catalysed by L-asparaginase: KPNIH32_10550, ansA (KPNIH32_10795); L-asparaginase / beta-aspartyl-peptidase: KPNIH32_08825.
L-Asparagine <=> L-Aspartate. ATP + L-Aspartate + L-Glutamine + H2O <=> AMP + Diphosphate + L-Asparagine + L-Glutamate (R00578, EC 6.3.5.4). Catalysed by asparagine synthase (glutamine-hydrolysing): asnB (KPNIH32_07970).
ITP <=> IDP. ITP + H2O <=> IDP + Orthophosphate (R00719, EC 3.6.1.73). Catalysed by inosine/xanthosine triphosphatase: yjjX (KPNIH32_03775).
ITP <=> IMP. ITP + H2O <=> IMP + Diphosphate (R00720, EC 3.6.1.66). Catalysed by XTP/dITP diphosphohydrolase: KPNIH32_23305; nucleoside triphosphate diphosphatase: mazG.
ITP <=> IDP. ATP + IDP <=> ADP + ITP (R00722, EC 2.7.4.6). Catalysed by nucleoside-diphosphate kinase: KPNIH32_20410.
Ethanol <=> Acetaldehyde. Ethanol + NADP+ <=> Acetaldehyde + NADPH + H+ (R00746, EC 1.1.1.2). Catalysed by alcohol/geraniol dehydrogenase (NADP+): KPNIH32_02915; alcohol dehydrogenase (NADP+): KPNIH32_27025.
Ethanol <=> Acetaldehyde. Ethanol + NAD+ <=> Acetaldehyde + NADH + H+ (R00754, EC 1.1.1.1). Catalysed by alcohol dehydrogenase: KPNIH32_00310; S-(hydroxymethyl)glutathione dehydrogenase / alcohol dehydrogenase: KPNIH32_14835; alcohol dehydrogenase: KPNIH32_19830; acetaldehyde dehydrogenase / alcohol dehydrogenase: KPNIH32_16135; alcohol dehydrogenase, propanol-preferring: adhP.
Maltose 6'-phosphate <=> D-Glucose 6-phosphate. H2O + Maltose 6'-phosphate <=> D-Glucose + D-Glucose 6-phosphate (R00838, EC 3.2.1.122). Catalysed by maltose-6'-phosphate glucosidase: KPNIH32_13375, KPNIH32_27355.
Mannitol <=> D-Fructose. Mannitol + NAD+ <=> D-Fructose + NADH + H+ (R00868, EC 1.1.1.11). Catalysed by D-arabinitol 4-dehydrogenase: KPNIH32_18545.
D-Sorbitol <=> D-Fructose. D-Sorbitol + NAD+ <=> D-Fructose + NADH + H+ (R00875, EC 1.1.1.14). Catalysed by L-iditol 2-dehydrogenase: KPNIH32_10760.
D-Ribose <=> D-Ribose 5-phosphate. ATP + D-Ribose <=> ADP + D-Ribose 5-phosphate (R01051, EC 2.7.1.15). Catalysed by ribokinase: KPNIH32_00055, KPNIH32_13460, KPNIH32_13605.
ADP-ribose <=> D-Ribose 5-phosphate. ADP-ribose + H2O <=> AMP + D-Ribose 5-phosphate (R01054, EC 3.6.1.13, 3.6.1.-). Catalysed by ADP-ribose diphosphatase: nudF (KPNIH32_23895), KPNIH32_27040; ADP compounds hydrolase: nudE (KPNIH32_25675).
Butanal <=> Butanoyl-CoA. Butanal + CoA + NAD+ <=> Butanoyl-CoA + NADH + H+ (R01172, EC 1.2.1.10). Catalysed by acetaldehyde dehydrogenase / alcohol dehydrogenase: KPNIH32_16135; acetaldehyde dehydrogenase: KPNIH32_15680.
2-Oxosuccinamate <=> Oxaloacetate. 2-Oxosuccinamate + H2O <=> Oxaloacetate + Ammonia (R00348, EC 3.5.1.3). Catalysed by omega-amidase: KPNIH32_05075.
Phenyllactate <=> Phenylpyruvate. Phenyllactate + NAD+ <=> Phenylpyruvate + NADH + H+ (R01370, EC 1.1.1.237). Catalysed by hydroxycarboxylate dehydrogenase B: KPNIH32_15530.
Phenyllactate <=> Phenylpyruvate. Phenyllactate + NADP+ <=> Phenylpyruvate + NADPH + H+ (R01371, EC 1.1.1.237). Catalysed by hydroxycarboxylate dehydrogenase B: KPNIH32_15530.
Acyl-[acyl-carrier protein] <=> trans-2,3-Dehydroacyl-[acyl-carrier protein]. Acyl-[acyl-carrier protein] + NADP+ <=> trans-2,3-Dehydroacyl-[acyl-carrier protein] + NADPH + H+ (R01404, EC 1.3.1.10). Catalysed by enoyl-[acyl-carrier protein] reductase I: KPNIH32_11270.
5-Methylcytosine <=> Thymine. 5-Methylcytosine + H2O <=> Thymine + Ammonia (R01411, EC 3.5.4.1). Catalysed by cytosine/creatinine deaminase: KPNIH32_07640, KPNIH32_15275, KPNIH32_25585.
1,4-beta-D-Xylan <=> D-Xylose. D-Xylose + 1,4-beta-D-Xylan <=> 1,4-beta-D-Xylan + H2O (R01433, EC 3.2.1.37). Catalysed by xylan 1,4-beta-xylosidase: KPNIH32_03050.
D-Xylose <=> D-Xylulose (R01432, EC 5.3.1.5). Catalysed by xylose isomerase: KPNIH32_03060, KPNIH32_26530.
Cob(I)alamin <=> Cobamide coenzyme. ATP + Cob(I)alamin <=> Triphosphate + Cobamide coenzyme (R01492, EC 2.5.1.154, 2.5.1.17). Catalysed by cob(I)alamin adenosyltransferase: KPNIH32_24140; ethanolamine utilization cobalamin adenosyltransferase: KPNIH32_19860; cob(I)alamin adenosyltransferase: KPNIH32_11150.
Deoxycytidine <=> dCMP. dCMP + H2O <=> Deoxycytidine + Orthophosphate (R01664, EC 3.1.3.5, 3.1.3.89, 3.1.3.-). Catalysed by 5'-nucleotidase: KPNIH32_07975; 5'/3'-nucleotidase: surE; 5'-deoxynucleotidase: KPNIH32_19265; pyrimidine 5'-nucleotidase: KPNIH32_03680; 5'-nucleotidase / UDP-sugar diphosphatase: ushA.
Pyridoxal <=> Pyridoxine. Pyridoxine + NADP+ <=> Pyridoxal + NADPH + H+ (R01708, EC 1.1.1.65). Catalysed by pyridoxine 4-dehydrogenase: KPNIH32_22685.
Pyridoxal <=> Pyridoxamine. Pyridoxamine + H2O + Oxygen <=> Pyridoxal + Ammonia + Hydrogen peroxide (R01710, EC 1.4.3.5). Catalysed by pyridoxamine 5'-phosphate oxidase: KPNIH32_14955.
Pyridoxal <=> Pyridoxine. Pyridoxine + Oxygen <=> Pyridoxal + Hydrogen peroxide (R01711, EC 1.4.3.5). Catalysed by pyridoxamine 5'-phosphate oxidase: KPNIH32_14955.
(R)-S-Lactoylglutathione <=> (R)-Lactate. (R)-S-Lactoylglutathione + H2O <=> Glutathione + (R)-Lactate (R01736, EC 3.1.2.6). Catalysed by hydroxyacylglutathione hydrolase: KPNIH32_05040, KPNIH32_09545.
2-Keto-D-gluconic acid <=> D-Gluconic acid. D-Gluconic acid + NADP+ <=> 2-Keto-D-gluconic acid + NADPH + H+ (R01739, EC 1.1.1.215). Catalysed by glyoxylate/hydroxypyruvate/2-ketogluconate reductase: KPNIH32_26460.
2-Keto-D-gluconic acid <=> D-Gluconic acid. D-Gluconic acid + FAD <=> 2-Keto-D-gluconic acid + FADH2 (R01741, EC 1.1.99.3). Catalysed by gluconate 2-dehydrogenase alpha chain: KPNIH32_15495; gluconate 2-dehydrogenase gamma chain: KPNIH32_15500; gluconate 2-dehydrogenase (acceptor) , cytochrome c subunit: KPNIH32_15490.
O-Acetyl-L-homoserine <=> L-Homoserine. Acetyl-CoA + L-Homoserine <=> CoA + O-Acetyl-L-homoserine (R01776, EC 2.3.1.31). Catalysed by homoserine O-succinyltransferase/O-acetyltransferase: KPNIH32_01290.
Quinate <=> 3-Dehydroquinate. Quinate + PQQ <=> PQQH2 + 3-Dehydroquinate (R01873, EC 1.1.5.8). Catalysed by quinate dehydrogenase (quinone): KPNIH32_14830.
Glutathionylspermidine <=> Spermidine + Glutathione. ATP + Glutathione + Spermidine <=> ADP + Orthophosphate + Glutathionylspermidine (R01917, EC 6.3.1.8). Catalysed by glutathionylspermidine amidase/synthetase: KPNIH32_23735.
Glutathionylspermidine <=> Spermidine + Glutathione. Glutathionylspermidine + H2O <=> Glutathione + Spermidine (R01918, EC 3.5.1.78). Catalysed by glutathionylspermidine amidase/synthetase: KPNIH32_23735.
O-Acetyl-L-homoserine <=> L-Homocysteine. O-Acetyl-L-homoserine + Thiosulfate + Thioredoxin + H+ <=> L-Homocysteine + Sulfite + Thioredoxin disulfide + Acetate (R02026). Catalysed by cystathionine gamma-synthase: KPNIH32_00450.
Mannitol <=> D-Mannitol 1-phosphate. D-Mannitol 1-phosphate + H2O <=> Mannitol + Orthophosphate (R02167, EC 3.1.3.22). Catalysed by mannitol-1-/sugar-/sorbitol-6-phosphatase: KPNIH32_19275; mannitol-1-/sugar-/sorbitol-6-/2-deoxyglucose-6-phosphatase: KPNIH32_11010, KPNIH32_18530.
Propane-1,2-diol <=> (S)-Lactaldehyde. Propane-1,2-diol + NAD+ <=> (S)-Lactaldehyde + NADH + H+ (R02257, EC 1.1.1.77). Catalysed by lactaldehyde reductase: KPNIH32_22120.
(S)-Lactaldehyde <=> (S)-Lactate. (S)-Lactaldehyde + NAD+ + H2O <=> (S)-Lactate + NADH + H+ (R01446, EC 1.2.1.22). Catalysed by lactaldehyde dehydrogenase / glycolaldehyde dehydrogenase: KPNIH32_12325.
(S)-Lactaldehyde <=> Methylglyoxal. (S)-Lactaldehyde + NAD+ <=> Methylglyoxal + NADH + H+ (R10715, EC 1.1.1.6). Catalysed by glycerol dehydrogenase: gldA.
Arachidonate <=> Phosphatidylcholine. Phosphatidylcholine + H2O <=> 1-Acyl-sn-glycero-3-phosphocholine + Arachidonate (R01317, EC 3.1.1.4). Catalysed by phospholipase A1/A2: KPNIH32_00890.
Nicotinamide-beta-riboside <=> Nicotinamide. Nicotinamide-beta-riboside + Orthophosphate <=> Nicotinamide + alpha-D-Ribose 1-phosphate (R02294, EC 2.4.2.1). Catalysed by purine-nucleoside phosphorylase: deoD.
Nicotinamide-beta-riboside <=> Nicotinamide D-ribonucleotide. Nicotinamide D-ribonucleotide + H2O <=> Nicotinamide-beta-riboside + Orthophosphate (R02323, EC 3.1.3.5). Catalysed by 5'-nucleotidase: KPNIH32_07975; 5'/3'-nucleotidase: surE; 5'-nucleotidase / UDP-sugar diphosphatase: ushA.
Nicotinamide D-ribonucleotide <=> NAD+. NAD+ + H2O <=> AMP + Nicotinamide D-ribonucleotide (R00103, EC 3.6.1.22, 3.6.1.9). Catalysed by NAD+ diphosphatase: nudC; nucleoside triphosphate diphosphatase: mazG.
Nicotinamide D-ribonucleotide <=> NAD+. ATP + Nicotinamide D-ribonucleotide <=> Diphosphate + NAD+ (R00137, EC 2.7.7.1, 2.7.7.18). Catalysed by nicotinate-nucleotide adenylyltransferase: KPNIH32_07845; HTH-type transcriptional regulator, transcriptional repressor of NAD biosynthesis genes: KPNIH32_03755.
Nicotinamide D-ribonucleotide <=> Nicotinate D-ribonucleotide. Nicotinamide D-ribonucleotide + H2O <=> Nicotinate D-ribonucleotide + Ammonia (R02322, EC 3.5.1.42). Catalysed by nicotinamide-nucleotide amidase: KPNIH32_21495.
Nicotinamide-beta-riboside <=> Nicotinamide D-ribonucleotide. ATP + Nicotinamide-beta-riboside <=> ADP + Nicotinamide D-ribonucleotide (R02324, EC 2.7.1.22). Catalysed by HTH-type transcriptional regulator, transcriptional repressor of NAD biosynthesis genes: KPNIH32_03755.
Propane-1,2-diol <=> Propanal. Propane-1,2-diol <=> Propanal + H2O (R02376, EC 4.2.1.28). Catalysed by propanediol dehydratase large subunit: pduC (KPNIH32_22330); propanediol dehydratase medium subunit: pduD (KPNIH32_22335); propanediol dehydratase small subunit: pduE (KPNIH32_22340).
Propane-1-ol <=> Propanal. Propane-1-ol + NAD+ <=> Propanal + NADH + H+ (R02377, EC 1.1.1.202). Catalysed by 1,3-propanediol dehydrogenase: KPNIH32_24130; 1-propanol dehydrogenase: KPNIH32_22390.
L-Rhamnose <=> L-Rhamnulose (R02437, EC 5.3.1.14). Catalysed by L-rhamnose isomerase: KPNIH32_00340.
L-Rhamnulose <=> L-Rhamnulose 1-phosphate. ATP + L-Rhamnulose <=> ADP + L-Rhamnulose 1-phosphate (R03014, EC 2.7.1.5). Catalysed by rhamnulokinase: KPNIH32_00345.
L-Rhamnulose 1-phosphate <=> Glycerone phosphate. L-Rhamnulose 1-phosphate <=> Glycerone phosphate + (S)-Lactaldehyde (R02263, EC 4.1.2.19). Catalysed by rhamnulose-1-phosphate aldolase: KPNIH32_00335.
2-Dehydro-3-deoxy-L-rhamnonate <=> (S)-Lactaldehyde. 2-Dehydro-3-deoxy-L-rhamnonate <=> (S)-Lactaldehyde + Pyruvate (R02261, EC 4.1.2.53). Catalysed by 2-dehydro-3-deoxy-L-rhamnonate aldolase: KPNIH32_19100.
Deoxycytidine <=> Deoxyuridine. Deoxycytidine + H2O <=> Deoxyuridine + Ammonia (R02485, EC 3.5.4.5). Catalysed by cytidine deaminase: KPNIH32_18755.
Deoxyuridine <=> dUMP. ATP + Deoxyuridine <=> ADP + dUMP (R02099, EC 2.7.1.21). Catalysed by thymidine kinase: KPNIH32_16140.
Deoxyuridine <=> dUMP. dUMP + H2O <=> Deoxyuridine + Orthophosphate (R02102, EC 3.1.3.5, 3.1.3.89, 3.1.3.-). Catalysed by 5'-nucleotidase: KPNIH32_07975; 5'/3'-nucleotidase: surE; 5'-deoxynucleotidase: KPNIH32_19265; pyrimidine 5'-nucleotidase: KPNIH32_03680; 5'-nucleotidase / UDP-sugar diphosphatase: ushA.
Deoxyuridine <=> Uracil. Deoxyuridine + Orthophosphate <=> Uracil + 2-Deoxy-D-ribose 1-phosphate (R02484, EC 2.4.2.3, 2.4.2.4, 2.4.2.1). Catalysed by uridine phosphorylase: KPNIH32_00945; thymidine phosphorylase: KPNIH32_03720; purine-nucleoside phosphorylase: deoD.
(R)-Lactaldehyde <=> Methylglyoxal. (R)-Lactaldehyde + NAD+ <=> Methylglyoxal + NADH + H+ (R02527, EC 1.1.1.79). Catalysed by glyoxylate/hydroxypyruvate reductase: ghrA, KPNIH32_21200.
(R)-S-Lactoylglutathione <=> Methylglyoxal. (R)-S-Lactoylglutathione <=> Glutathione + Methylglyoxal (R02530, EC 4.4.1.5). Catalysed by lactoylglutathione lyase: KPNIH32_13450, KPNIH32_15025, KPNIH32_15185.
Mannitol <=> D-Mannitol 1-phosphate. Protein N(pi)-phospho-L-histidine + Mannitol <=> Protein histidine + D-Mannitol 1-phosphate (R02704, EC 2.7.1.197). Catalysed by mannitol PTS system EIIA component: KPNIH32_13360.
beta-D-Fructose 6-phosphate <=> alpha-D-Glucose 6-phosphate. alpha-D-Glucose 6-phosphate <=> beta-D-Fructose 6-phosphate (R02740, EC 5.3.1.9). Catalysed by glucose-6-phosphate isomerase: pgi.
2-Deoxy-D-ribose 1-phosphate <=> 2-Deoxy-D-ribose 5-phosphate (R02749, EC 5.4.2.7). Catalysed by phosphopentomutase: KPNIH32_03725.
2-Deoxy-D-ribose 5-phosphate <=> D-Glyceraldehyde 3-phosphate. 2-Deoxy-D-ribose 5-phosphate <=> D-Glyceraldehyde 3-phosphate + Acetaldehyde (R01066, EC 4.1.2.4). Catalysed by deoxyribose-phosphate aldolase: KPNIH32_03715, KPNIH32_13475.
2-Deoxy-D-ribose 5-phosphate <=> Deoxyribose. 2-Deoxy-D-ribose 5-phosphate + ADP <=> Deoxyribose + ATP (R02750, EC 2.7.1.15). Catalysed by ribokinase: KPNIH32_00055, KPNIH32_13460, KPNIH32_13605.
3-Oxoacyl-[acyl-carrier protein] <=> (3R)-3-Hydroxyacyl-[acyl-carrier protein]. (3R)-3-Hydroxyacyl-[acyl-carrier protein] + NADP+ <=> 3-Oxoacyl-[acyl-carrier protein] + NADPH + H+ (R02767, EC 1.1.1.100). Catalysed by 3-oxoacyl-[acyl-carrier protein] reductase: KPNIH32_05230, KPNIH32_07580, fabG, KPNIH32_13435.
(3R)-3-Hydroxyacyl-[acyl-carrier protein] <=> trans-2,3-Dehydroacyl-[acyl-carrier protein]. (3R)-3-Hydroxyacyl-[acyl-carrier protein] <=> trans-2,3-Dehydroacyl-[acyl-carrier protein] + H2O (R10208, EC 4.2.1.59). Catalysed by 3-hydroxyacyl-[acyl-carrier protein] dehydratase / trans-2-decenoyl-[acyl-carrier protein] isomerase: KPNIH32_09675; 3-hydroxyacyl-[acyl-carrier-protein] dehydratase: KPNIH32_04870.
UDP-N-acetylmuramoyl-L-alanine <=> UDP-N-acetylmuramoyl-L-alanyl-D-glutamate. ATP + UDP-N-acetylmuramoyl-L-alanine + D-Glutamate <=> ADP + Orthophosphate + UDP-N-acetylmuramoyl-L-alanyl-D-glutamate (R02783, EC 6.3.2.9). Catalysed by UDP-N-acetylmuramoylalanine--D-glutamate ligase: murD (KPNIH32_04310).
UDP-N-acetylmuramoyl-L-alanyl-gamma-D-glutamyl-L-lysine <=> UDPMurNAc(oyl-L-Ala-D-gamma-Glu-L-Lys-D-Ala-D-Ala). ATP + UDP-N-acetylmuramoyl-L-alanyl-gamma-D-glutamyl-L-lysine + D-Alanyl-D-alanine <=> ADP + Orthophosphate + UDPMurNAc(oyl-L-Ala-D-gamma-Glu-L-Lys-D-Ala-D-Ala) (R04573, EC 6.3.2.10). Catalysed by UDP-N-acetylmuramoyl-tripeptide--D-alanyl-D-alanine ligase: murF.
UDPMurNAc(oyl-L-Ala-D-gamma-Glu-L-Lys-D-Ala-D-Ala) <=> MurAc(oyl-L-Ala-D-gamma-Glu-L-Lys-D-Ala-D-Ala)-diphospho-undecaprenol. UDPMurNAc(oyl-L-Ala-D-gamma-Glu-L-Lys-D-Ala-D-Ala) + di-trans,poly-cis-Undecaprenyl phosphate <=> UMP + MurAc(oyl-L-Ala-D-gamma-Glu-L-Lys-D-Ala-D-Ala)-diphospho-undecaprenol (R05629, EC 2.7.8.13). Catalysed by phospho-N-acetylmuramoyl-pentapeptide-transferase: mraY.
MurAc(oyl-L-Ala-D-gamma-Glu-L-Lys-D-Ala-D-Ala)-diphospho-undecaprenol <=> Undecaprenyl-diphospho-N-acetylmuramoyl-(N-acetylglucosamine)-L-alanyl-gamma-D-glutamyl-L-lysyl-D-alanyl-D-alanine. MurAc(oyl-L-Ala-D-gamma-Glu-L-Lys-D-Ala-D-Ala)-diphospho-undecaprenol + UDP-N-acetyl-alpha-D-glucosamine <=> Undecaprenyl-diphospho-N-acetylmuramoyl-(N-acetylglucosamine)-L-alanyl-gamma-D-glutamyl-L-lysyl-D-alanyl-D-alanine + UDP (R05662, EC 2.4.1.227). Catalysed by UDP-N-acetylglucosamine--N-acetylmuramyl-(pentapeptide) pyrophosphoryl-undecaprenol N-acetylglucosamine transferase: murG.
XTP <=> Xanthosine 5'-phosphate. XTP + H2O <=> Xanthosine 5'-phosphate + Diphosphate (R02720, EC 3.6.1.66). Catalysed by XTP/dITP diphosphohydrolase: KPNIH32_23305.
L-Sorbose <=> Sorbose 1-phosphate. Protein N(pi)-phospho-L-histidine + L-Sorbose <=> Protein histidine + Sorbose 1-phosphate (R04076, EC 2.7.1.206). Catalysed by sorbose PTS system EIIA component: KPNIH32_01350; sorbose PTS system EIIB component: KPNIH32_01345; sorbose PTS system EIIC component: KPNIH32_01340; sorbose PTS system EIID component: KPNIH32_01335.
Pantetheine <=> Pantetheine 4'-phosphate. ATP + Pantetheine <=> ADP + Pantetheine 4'-phosphate (R02971, EC 2.7.1.33). Catalysed by type I pantothenate kinase: KPNIH32_01075.
3-Mercaptolactate <=> Mercaptopyruvate. 3-Mercaptolactate + NAD+ <=> Mercaptopyruvate + NADH + H+ (R03104, EC 1.1.1.27). Catalysed by L-lactate dehydrogenase: ldh.
UDP-N-acetylmuramoyl-L-alanine <=> UDP-N-acetylmuramate. ATP + UDP-N-acetylmuramate + L-Alanine <=> ADP + Orthophosphate + UDP-N-acetylmuramoyl-L-alanine (R03193, EC 6.3.2.8). Catalysed by UDP-N-acetylmuramate--alanine ligase: KPNIH32_04325.
O-Acetyl-L-homoserine <=> L-Cystathionine. O-Acetyl-L-homoserine + L-Cysteine <=> L-Cystathionine + Acetate (R03217, EC 2.5.1.48). Catalysed by cystathionine gamma-synthase: KPNIH32_00450.
3-Hydroxyphenylacetate <=> 3,4-Dihydroxyphenylacetate. 3-Hydroxyphenylacetate + Oxygen + NADH + H+ <=> 3,4-Dihydroxyphenylacetate + NAD+ + H2O (R03299, EC 1.14.14.9). Catalysed by 4-hydroxyphenylacetate 3-monooxygenase: KPNIH32_03380; flavin reductase (NADH): hpaC.
2-Carboxy-2,5-dihydro-5-oxofuran-2-acetate <=> 3-Carboxy-cis,cis-muconate (R03307, EC 5.5.1.2). Catalysed by 3-carboxy-cis,cis-muconate cycloisomerase: KPNIH32_12545.
